Pathway: Biosynthesis of amino acids - Neisseria gonorrhoeae NCCP11945
KEGG pathway ngk01230
Organism: Neisseria gonorrhoeae NCCP11945 (Prokaryotes > Bacteria > Betaproteobacteria > Neisseria)
Genes are placed on KEGG's reference pathway by orthology. The organism may not use every step.
Class: Pathway map

This map presents a modular architecture of the biosynthesis pathways of twenty amino acids, which may be viewed as consisting of the core part and its extensions. The core part is the KEGG module for conversion of three-carbon compounds from glyceraldehyde-3P to pyruvate, together with the pathways around serine and glycine. This KEGG module is the most conserved one in the KEGG MODULE database and is found in almost all the completely sequenced genomes. The extensions are the pathways containing the reaction modules RM001, RM033, RM032, and RM002 for biosynthesis of branched-chain amino acids (left) and basic amino acids (bottom), and the pathways for biosynthesis of histidine and aromatic amino acids (top right). It is interesting to note that the so-called essential amino acids that cannot be synthesized in human and other organisms generally appear in these extensions. Furthermore, the bottom extension of basic amino acids appears to be most divergent containing multiple pathways for lysine biosynthesis and multiple gene sets for arginine biosynthesis.

## Valine/isoleucine biosynthesis, pyruvate => valine / 2-oxobutanoate => isoleucine (module M00019, complete in this genome)
Step 1: Pyruvate => (S)-2-Acetolactate. (S)-2-Acetolactate + CO2 <=> 2 Pyruvate (R00226, EC 2.2.1.6). Catalysed by acetolactate synthase I/II/III large subunit: NGK_0273; acetolactate synthase I/III small subunit: NGK_0274.
Step 2: (S)-2-Acetolactate <=> 3-Hydroxy-3-methyl-2-oxobutanoic acid (R05071, EC 1.1.1.86). Catalysed by ketol-acid reductoisomerase: NGK_0276.
Step 3: 3-Hydroxy-3-methyl-2-oxobutanoic acid => (R)-2,3-Dihydroxy-3-methylbutanoate. (R)-2,3-Dihydroxy-3-methylbutanoate + NADP+ <=> 3-Hydroxy-3-methyl-2-oxobutanoic acid + NADPH + H+ (R04440, EC 1.1.1.86). Catalysed by ketol-acid reductoisomerase: NGK_0276.
Alternative to steps 2-3: (S)-2-Acetolactate => (R)-2,3-Dihydroxy-3-methylbutanoate. (R)-2,3-Dihydroxy-3-methylbutanoate + NADP+ <=> (S)-2-Acetolactate + NADPH + H+ (R04439, EC 1.1.1.86). Catalysed by ketol-acid reductoisomerase: NGK_0276.
Step 4: (R)-2,3-Dihydroxy-3-methylbutanoate => 3-Methyl-2-oxobutanoic acid. (R)-2,3-Dihydroxy-3-methylbutanoate <=> 3-Methyl-2-oxobutanoic acid + H2O (R04441, EC 4.2.1.9). Catalysed by dihydroxy-acid dehydratase: NGK_0999.
Step 5: 3-Methyl-2-oxobutanoic acid <=> L-Valine. L-Valine + 2-Oxoglutarate <=> 3-Methyl-2-oxobutanoic acid + L-Glutamate (R01214, EC 2.6.1.42). Catalysed by branched-chain amino acid aminotransferase: NGK_2052.
Step 6: New starting compound: 2-Oxobutanoate => (S)-2-Aceto-2-hydroxybutanoate. Pyruvate + 2-Oxobutanoate <=> (S)-2-Aceto-2-hydroxybutanoate + CO2 (R08648, EC 2.2.1.6). Catalysed by acetolactate synthase I/II/III large subunit: NGK_0273; acetolactate synthase I/III small subunit: NGK_0274.
Step 7: (S)-2-Aceto-2-hydroxybutanoate <=> (R)-3-Hydroxy-3-methyl-2-oxopentanoate (R05069, EC 1.1.1.86). Catalysed by ketol-acid reductoisomerase: NGK_0276.
Step 8: (R)-3-Hydroxy-3-methyl-2-oxopentanoate => (R)-2,3-Dihydroxy-3-methylpentanoate. (R)-2,3-Dihydroxy-3-methylpentanoate + NADP+ <=> (R)-3-Hydroxy-3-methyl-2-oxopentanoate + NADPH + H+ (R05068, EC 1.1.1.86). Catalysed by ketol-acid reductoisomerase: NGK_0276.
Step 9: (R)-2,3-Dihydroxy-3-methylpentanoate => (S)-3-Methyl-2-oxopentanoic acid. (R)-2,3-Dihydroxy-3-methylpentanoate <=> (S)-3-Methyl-2-oxopentanoic acid + H2O (R05070, EC 4.2.1.9). Catalysed by dihydroxy-acid dehydratase: NGK_0999.
Step 10: (S)-3-Methyl-2-oxopentanoic acid <=> L-Isoleucine. L-Isoleucine + 2-Oxoglutarate <=> (S)-3-Methyl-2-oxopentanoic acid + L-Glutamate (R02199, EC 2.6.1.42). Catalysed by branched-chain amino acid aminotransferase: NGK_2052.

## Lysine biosynthesis, succinyl-DAP pathway, aspartate => lysine (module M00016, complete in this genome)
Step 1: L-Aspartate => 4-Phospho-L-aspartate. ATP + L-Aspartate <=> ADP + 4-Phospho-L-aspartate (R00480, EC 2.7.2.4). Catalysed by aspartate kinase: NGK_0840.
Step 2: 4-Phospho-L-aspartate => L-Aspartate 4-semialdehyde. L-Aspartate 4-semialdehyde + Orthophosphate + NADP+ <=> 4-Phospho-L-aspartate + NADPH + H+ (R02291, EC 1.2.1.11). Catalysed by aspartate-semialdehyde dehydrogenase: NGK_2243.
Step 3: L-Aspartate 4-semialdehyde => (2S,4S)-4-Hydroxy-2,3,4,5-tetrahydrodipicolinate. L-Aspartate 4-semialdehyde + Pyruvate <=> (2S,4S)-4-Hydroxy-2,3,4,5-tetrahydrodipicolinate + H2O (R10147, EC 4.3.3.7). Catalysed by 4-hydroxy-tetrahydrodipicolinate synthase: NGK_0851.
Step 4: (2S,4S)-4-Hydroxy-2,3,4,5-tetrahydrodipicolinate => 2,3,4,5-Tetrahydrodipicolinate. 2,3,4,5-Tetrahydrodipicolinate + NAD+ + H2O <=> (2S,4S)-4-Hydroxy-2,3,4,5-tetrahydrodipicolinate + NADH + H+ (R04198, EC 1.17.1.8). Catalysed by 4-hydroxy-tetrahydrodipicolinate reductase: NGK_2493. Alternatively: 2,3,4,5-Tetrahydrodipicolinate + NADP+ + H2O <=> (2S,4S)-4-Hydroxy-2,3,4,5-tetrahydrodipicolinate + NADPH + H+ (R04199, EC 1.17.1.8). Catalysed by 4-hydroxy-tetrahydrodipicolinate reductase: NGK_2493.
Step 5: 2,3,4,5-Tetrahydrodipicolinate => N-Succinyl-2-L-amino-6-oxoheptanedioate. Succinyl-CoA + 2,3,4,5-Tetrahydrodipicolinate + H2O <=> CoA + N-Succinyl-2-L-amino-6-oxoheptanedioate (R04365, EC 2.3.1.117). Catalysed by 2,3,4,5-tetrahydropyridine-2,6-dicarboxylate N-succinyltransferase: NGK_2054.
Step 6: N-Succinyl-2-L-amino-6-oxoheptanedioate => N-Succinyl-LL-2,6-diaminoheptanedioate. N-Succinyl-LL-2,6-diaminoheptanedioate + 2-Oxoglutarate <=> N-Succinyl-2-L-amino-6-oxoheptanedioate + L-Glutamate (R04475, EC 2.6.1.17). Catalysed by acetylornithine/N-succinyldiaminopimelate aminotransferase: NGK_1267; N-succinyldiaminopimelate aminotransferase: NGK_0632.
Step 7: N-Succinyl-LL-2,6-diaminoheptanedioate => LL-2,6-Diaminoheptanedioate. N-Succinyl-LL-2,6-diaminoheptanedioate + H2O <=> Succinate + LL-2,6-Diaminoheptanedioate (R02734, EC 3.5.1.18). Catalysed by succinyl-diaminopimelate desuccinylase: NGK_0798.
Step 8: LL-2,6-Diaminoheptanedioate <=> meso-2,6-Diaminoheptanedioate (R02735, EC 5.1.1.7). Catalysed by diaminopimelate epimerase: NGK_0492.
Step 9: meso-2,6-Diaminoheptanedioate => L-Lysine. meso-2,6-Diaminoheptanedioate <=> L-Lysine + CO2 (R00451, EC 4.1.1.20). Catalysed by diaminopimelate decarboxylase: NGK_2564.

## Shikimate pathway, phosphoenolpyruvate + erythrose-4P => chorismate (module M00022, complete in this genome)
Step 1: Phosphoenolpyruvate + D-Erythrose 4-phosphate => 2-Dehydro-3-deoxy-D-arabino-heptonate 7-phosphate. Phosphoenolpyruvate + D-Erythrose 4-phosphate + H2O <=> 2-Dehydro-3-deoxy-D-arabino-heptonate 7-phosphate + Orthophosphate (R01826, EC 2.5.1.54). Catalysed by 3-deoxy-7-phosphoheptulonate synthase: NGK_2088.
Step 2: 2-Dehydro-3-deoxy-D-arabino-heptonate 7-phosphate => 3-Dehydroquinate. 2-Dehydro-3-deoxy-D-arabino-heptonate 7-phosphate <=> 3-Dehydroquinate + Orthophosphate (R03083, EC 4.2.3.4). Catalysed by 3-dehydroquinate synthase: NGK_0131.
Step 3: 3-Dehydroquinate => 3-Dehydroshikimate. 3-Dehydroquinate <=> 3-Dehydroshikimate + H2O (R03084, EC 4.2.1.10). Catalysed by 3-dehydroquinate dehydratase I: NGK_1139.
Step 4: 3-Dehydroshikimate => Shikimate. Shikimate + NADP+ <=> 3-Dehydroshikimate + NADPH + H+ (R02413, EC 1.1.1.25). Catalysed by shikimate dehydrogenase: NGK_1905.
Step 5: Shikimate => Shikimate 3-phosphate. ATP + Shikimate <=> ADP + Shikimate 3-phosphate (R02412, EC 2.7.1.71). Catalysed by shikimate kinase: NGK_0132.
Step 6: Shikimate 3-phosphate => 5-O-(1-Carboxyvinyl)-3-phosphoshikimate. Phosphoenolpyruvate + Shikimate 3-phosphate <=> Orthophosphate + 5-O-(1-Carboxyvinyl)-3-phosphoshikimate (R03460, EC 2.5.1.19). Catalysed by 3-phosphoshikimate 1-carboxyvinyltransferase: NGK_0903.
Step 7: 5-O-(1-Carboxyvinyl)-3-phosphoshikimate => Chorismate. 5-O-(1-Carboxyvinyl)-3-phosphoshikimate <=> Chorismate + Orthophosphate (R01714, EC 4.2.3.5). Catalysed by chorismate synthase: NGK_1556.

## Histidine biosynthesis, PRPP => histidine (module M00026, complete in this genome)
Step 1: 5-Phospho-alpha-D-ribose 1-diphosphate => 1-(5-Phospho-D-ribosyl)-ATP. 1-(5-Phospho-D-ribosyl)-ATP + Diphosphate <=> ATP + 5-Phospho-alpha-D-ribose 1-diphosphate (R01071, EC 2.4.2.17). Catalysed by ATP phosphoribosyltransferase: NGK_0269; ATP phosphoribosyltransferase regulatory subunit: NGK_0557.
Step 2: 1-(5-Phospho-D-ribosyl)-ATP => Phosphoribosyl-AMP. 1-(5-Phospho-D-ribosyl)-ATP + H2O <=> Phosphoribosyl-AMP + Diphosphate (R04035, EC 3.6.1.31). Catalysed by phosphoribosyl-ATP pyrophosphohydrolase: NGK_0239.
Step 3: Phosphoribosyl-AMP => 5-(5-Phospho-D-ribosylaminoformimino)-1-(5-phosphoribosyl)-imidazole-4-carboxamide. Phosphoribosyl-AMP + H2O <=> 5-(5-Phospho-D-ribosylaminoformimino)-1-(5-phosphoribosyl)-imidazole-4-carboxamide (R04037, EC 3.5.4.19). Catalysed by phosphoribosyl-AMP cyclohydrolase: NGK_0342.
Step 4: 5-(5-Phospho-D-ribosylaminoformimino)-1-(5-phosphoribosyl)-imidazole-4-carboxamide <=> N-(5'-Phospho-D-1'-ribulosylformimino)-5-amino-1-(5''-phospho-D-ribosyl)-4-imidazolecarboxamide (R04640, EC 5.3.1.16). Catalysed by phosphoribosylformimino-5-aminoimidazole carboxamide ribotide isomerase: NGK_0345.
Step 5: N-(5'-Phospho-D-1'-ribulosylformimino)-5-amino-1-(5''-phospho-D-ribosyl)-4-imidazolecarboxamide => D-erythro-1-(Imidazol-4-yl)glycerol 3-phosphate. N-(5'-Phospho-D-1'-ribulosylformimino)-5-amino-1-(5''-phospho-D-ribosyl)-4-imidazolecarboxamide + L-Glutamine <=> D-erythro-1-(Imidazol-4-yl)glycerol 3-phosphate + 1-(5'-Phosphoribosyl)-5-amino-4-imidazolecarboxamide + L-Glutamate (R04558, EC 4.3.2.10). Catalysed by imidazole glycerol-phosphate synthase subunit HisF: NGK_0343; imidazole glycerol-phosphate synthase subunit HisH: NGK_0344.
Step 6: D-erythro-1-(Imidazol-4-yl)glycerol 3-phosphate => 3-(Imidazol-4-yl)-2-oxopropyl phosphate. D-erythro-1-(Imidazol-4-yl)glycerol 3-phosphate <=> 3-(Imidazol-4-yl)-2-oxopropyl phosphate + H2O (R03457, EC 4.2.1.19). Catalysed by imidazoleglycerol-phosphate dehydratase: NGK_0265.
Step 7: 3-(Imidazol-4-yl)-2-oxopropyl phosphate => L-Histidinol phosphate. L-Histidinol phosphate + 2-Oxoglutarate <=> 3-(Imidazol-4-yl)-2-oxopropyl phosphate + L-Glutamate (R03243, EC 2.6.1.9). Catalysed by histidinol-phosphate aminotransferase: NGK_0266.
Step 8: L-Histidinol phosphate => L-Histidinol. Reaction R03013. No gene is listed for this step.
Step 9: L-Histidinol => L-Histidinal. L-Histidinol + NAD+ <=> L-Histidinal + NADH + H+ (R03012, EC 1.1.1.23). Catalysed by histidinol dehydrogenase: NGK_0267.
Step 10: L-Histidinal => L-Histidine. L-Histidinal + H2O + NAD+ <=> L-Histidine + NADH + H+ (R01163, EC 1.1.1.23). Catalysed by histidinol dehydrogenase: NGK_0267.

## Tryptophan biosynthesis, chorismate => tryptophan (module M00023, complete in this genome)
Step 1: Chorismate => Anthranilate. Chorismate + Ammonia <=> Anthranilate + Pyruvate + H2O (R00985, EC 4.1.3.27). Catalysed by anthranilate synthase component I: NGK_0933; anthranilate synthase component II: NGK_0313. Alternatively: Chorismate + L-Glutamine <=> Anthranilate + Pyruvate + L-Glutamate (R00986, EC 4.1.3.27). Catalysed by anthranilate synthase component I: NGK_0933; anthranilate synthase component II: NGK_0313.
Step 2: Anthranilate => N-(5-Phospho-D-ribosyl)anthranilate. N-(5-Phospho-D-ribosyl)anthranilate + Diphosphate <=> Anthranilate + 5-Phospho-alpha-D-ribose 1-diphosphate (R01073, EC 2.4.2.18). Catalysed by anthranilate phosphoribosyltransferase: NGK_0314.
Step 3: N-(5-Phospho-D-ribosyl)anthranilate <=> 1-(2-Carboxyphenylamino)-1-deoxy-D-ribulose 5-phosphate (R03509, EC 5.3.1.24). Catalysed by phosphoribosylanthranilate isomerase: NGK_0403.
Step 4: 1-(2-Carboxyphenylamino)-1-deoxy-D-ribulose 5-phosphate => Indoleglycerol phosphate. 1-(2-Carboxyphenylamino)-1-deoxy-D-ribulose 5-phosphate <=> Indoleglycerol phosphate + CO2 + H2O (R03508, EC 4.1.1.48). Catalysed by indole-3-glycerol phosphate synthase: NGK_2120.
Step 5: Indoleglycerol phosphate => L-Tryptophan. L-Serine + Indoleglycerol phosphate <=> L-Tryptophan + D-Glyceraldehyde 3-phosphate + H2O (R02722, EC 4.2.1.20). Catalysed by tryptophan synthase alpha chain: NGK_0383; tryptophan synthase beta chain: NGK_0418.

## Glycolysis, core module involving three-carbon compounds (module M00002, complete in this genome)
Step 1: Glycerone phosphate <=> D-Glyceraldehyde 3-phosphate. D-Glyceraldehyde 3-phosphate <=> Glycerone phosphate (R01015, EC 5.3.1.1). Catalysed by triosephosphate isomerase (TIM): NGK_0023.
Step 2: D-Glyceraldehyde 3-phosphate <=> 3-Phospho-D-glyceroyl phosphate. D-Glyceraldehyde 3-phosphate + Orthophosphate + NAD+ <=> 3-Phospho-D-glyceroyl phosphate + NADH + H+ (R01061, EC 1.2.1.12). Catalysed by glyceraldehyde 3-phosphate dehydrogenase (phosphorylating): NGK_2321, NGK_2498.
Step 3: 3-Phospho-D-glyceroyl phosphate <=> 3-Phospho-D-glycerate. ATP + 3-Phospho-D-glycerate <=> ADP + 3-Phospho-D-glyceroyl phosphate (R01512, EC 2.7.2.3). Catalysed by phosphoglycerate kinase: NGK_2334.
Step 4: 3-Phospho-D-glycerate <=> 2-Phospho-D-glycerate. 2-Phospho-D-glycerate <=> 3-Phospho-D-glycerate (R01518, EC 5.4.2.11). Catalysed by 2,3-bisphosphoglycerate-dependent phosphoglycerate mutase: NGK_0248.
Step 5: 2-Phospho-D-glycerate <=> Phosphoenolpyruvate. 2-Phospho-D-glycerate <=> Phosphoenolpyruvate + H2O (R00658, EC 4.2.1.11). Catalysed by enolase 1/2/3: NGK_1298.
Step 6: Phosphoenolpyruvate => Pyruvate. ATP + Pyruvate <=> ADP + Phosphoenolpyruvate (R00200, EC 2.7.1.40). Catalysed by pyruvate kinase: NGK_2378.

## Threonine biosynthesis, aspartate => homoserine => threonine (module M00018, complete in this genome)
Step 1: L-Aspartate => 4-Phospho-L-aspartate. Reaction R00480 (NGK_0840), as in step 1 of module M00016.
Step 2: 4-Phospho-L-aspartate => L-Aspartate 4-semialdehyde. Reaction R02291 (NGK_2243), as in step 2 of module M00016.
Step 3: L-Aspartate 4-semialdehyde => L-Homoserine. L-Homoserine + NAD+ <=> L-Aspartate 4-semialdehyde + NADH + H+ (R01773, EC 1.1.1.3). Catalysed by homoserine dehydrogenase: NGK_1097. Alternatively: L-Homoserine + NADP+ <=> L-Aspartate 4-semialdehyde + NADPH + H+ (R01775, EC 1.1.1.3). Catalysed by homoserine dehydrogenase: NGK_1097.
Step 4: L-Homoserine => O-Phospho-L-homoserine. ATP + L-Homoserine <=> ADP + O-Phospho-L-homoserine (R01771, EC 2.7.1.39). Catalysed by homoserine kinase type II: NGK_2537.
Step 5: O-Phospho-L-homoserine => L-Threonine. O-Phospho-L-homoserine + H2O <=> L-Threonine + Orthophosphate (R01466, EC 4.2.3.1). Catalysed by threonine synthase: NGK_1217.

## Ornithine biosynthesis, glutamate => ornithine (module M00028, complete in this genome)
Step 1: L-Glutamate => N-Acetyl-L-glutamate. Acetyl-CoA + L-Glutamate <=> CoA + N-Acetyl-L-glutamate (R00259, EC 2.3.1.1). Catalysed by glutamate N-acetyltransferase / amino-acid N-acetyltransferase: NGK_1981; amino-acid N-acetyltransferase: NGK_0035.
Step 2: N-Acetyl-L-glutamate => N-Acetyl-L-glutamate 5-phosphate. ATP + N-Acetyl-L-glutamate <=> ADP + N-Acetyl-L-glutamate 5-phosphate (R02649, EC 2.7.2.8). Catalysed by acetylglutamate kinase: NGK_0964.
Step 3: N-Acetyl-L-glutamate 5-phosphate => N-Acetyl-L-glutamate 5-semialdehyde. N-Acetyl-L-glutamate 5-semialdehyde + Orthophosphate + NADP+ <=> N-Acetyl-L-glutamate 5-phosphate + NADPH + H+ (R03443, EC 1.2.1.38). Catalysed by N-acetyl-gamma-glutamyl-phosphate reductase: NGK_0164.
Step 4: N-Acetyl-L-glutamate 5-semialdehyde => N-Acetylornithine. N-Acetylornithine + 2-Oxoglutarate <=> N-Acetyl-L-glutamate 5-semialdehyde + L-Glutamate (R02283, EC 2.6.1.11). Catalysed by acetylornithine/N-succinyldiaminopimelate aminotransferase: NGK_1267.
Step 5: N-Acetylornithine => L-Ornithine. N-Acetylornithine + L-Glutamate <=> L-Ornithine + N-Acetyl-L-glutamate (R02282, EC 2.3.1.35). Catalysed by glutamate N-acetyltransferase / amino-acid N-acetyltransferase: NGK_1981.

## Pentose phosphate pathway, non-oxidative phase, fructose-6P => ribose-5P (module M00007, complete in this genome)
Step 1: D-Fructose 6-phosphate + D-Glyceraldehyde 3-phosphate <=> D-Erythrose 4-phosphate + D-Xylulose 5-phosphate (R01067, EC 2.2.1.1). Catalysed by transketolase: NGK_0759.
Step 2: D-Erythrose 4-phosphate + D-Fructose 6-phosphate <=> Sedoheptulose 7-phosphate + D-Glyceraldehyde 3-phosphate. Sedoheptulose 7-phosphate + D-Glyceraldehyde 3-phosphate <=> D-Erythrose 4-phosphate + D-Fructose 6-phosphate (R08575, EC 2.2.1.2). Catalysed by transaldolase: NGK_1913.
Step 3: Sedoheptulose 7-phosphate + D-Glyceraldehyde 3-phosphate <=> D-Ribose 5-phosphate + D-Xylulose 5-phosphate (R01641, EC 2.2.1.1). Catalysed by transketolase: NGK_0759.
Step 4: D-Xylulose 5-phosphate <=> D-Ribulose 5-phosphate. D-Ribulose 5-phosphate <=> D-Xylulose 5-phosphate (R01529, EC 5.1.3.1). Catalysed by ribulose-phosphate 3-epimerase: NGK_1119.
Step 5: D-Ribulose 5-phosphate <=> D-Ribose 5-phosphate. D-Ribose 5-phosphate <=> D-Ribulose 5-phosphate (R01056, EC 5.3.1.6). Catalysed by ribose 5-phosphate isomerase A: NGK_0826.

## Phenylalanine biosynthesis, chorismate => phenylpyruvate => phenylalanine (module M00024, complete in this genome)
Step 1: Chorismate <=> Prephenate (R01715, EC 5.4.99.5). Catalysed by chorismate mutase / prephenate dehydratase: NGK_1792.
Step 2: Prephenate => Phenylpyruvate. Prephenate <=> Phenylpyruvate + H2O + CO2 (R01373, EC 4.2.1.51). Catalysed by chorismate mutase / prephenate dehydratase: NGK_1792.
Step 3: Phenylpyruvate => L-Phenylalanine. L-Phenylalanine + 2-Oxoglutarate <=> Phenylpyruvate + L-Glutamate (R00694, EC 2.6.1.1, 2.6.1.57, 2.6.1.9). Catalysed by aspartate aminotransferase: NGK_1713; histidinol-phosphate aminotransferase: NGK_0266; aromatic-amino-acid transaminase: NGK_1554.

## Tyrosine biosynthesis, chorismate => HPP => tyrosine (module M00025, complete in this genome)
Step 1: Chorismate => Prephenate. Reaction R01715 (NGK_1792), as in step 1 of module M00024.
Step 2: Prephenate => 3-(4-Hydroxyphenyl)pyruvate. Prephenate + NAD+ <=> 3-(4-Hydroxyphenyl)pyruvate + CO2 + NADH + H+ (R01728, EC 1.3.1.12). Catalysed by prephenate dehydrogenase: NGK_1801.
Step 3: 3-(4-Hydroxyphenyl)pyruvate => L-Tyrosine. L-Tyrosine + 2-Oxoglutarate <=> 3-(4-Hydroxyphenyl)pyruvate + L-Glutamate (R00734, EC 2.6.1.1, 2.6.1.57, 2.6.1.9). Catalysed by aspartate aminotransferase: NGK_1713; histidinol-phosphate aminotransferase: NGK_0266; aromatic-amino-acid transaminase: NGK_1554.

## Citrate cycle, first carbon oxidation, oxaloacetate => 2-oxoglutarate (module M00010, complete in this genome)
Step 1: Oxaloacetate + Acetyl-CoA => Citrate. Citrate + CoA <=> Acetyl-CoA + H2O + Oxaloacetate (R00351, EC 2.3.3.1, 2.3.3.5). Catalysed by citrate synthase: NGK_0881; 2-methylcitrate synthase: NGK_1813.
Step 2: Citrate => Isocitrate. Citrate <=> cis-Aconitate + H2O (R01325, EC 4.2.1.3). Catalysed by aconitate hydratase 2 / 2-methylisocitrate dehydratase: NGK_0278. Then: Isocitrate <=> cis-Aconitate + H2O (R01900, EC 4.2.1.3). Catalysed by aconitate hydratase 2 / 2-methylisocitrate dehydratase: NGK_0278. Alternatively: Citrate <=> Isocitrate (R01324, EC 4.2.1.3). Catalysed by aconitate hydratase 2 / 2-methylisocitrate dehydratase: NGK_0278.
Step 3: Isocitrate => 2-Oxoglutarate. Isocitrate + NADP+ <=> Oxalosuccinate + NADPH + H+ (R01899, EC 1.1.1.42). Catalysed by isocitrate dehydrogenase: NGK_0685. Then: Oxalosuccinate <=> 2-Oxoglutarate + CO2 (R00268, EC 1.1.1.42). Catalysed by isocitrate dehydrogenase: NGK_0685. Alternatively: Isocitrate + NADP+ <=> 2-Oxoglutarate + CO2 + NADPH + H+ (R00267, EC 1.1.1.42). Catalysed by isocitrate dehydrogenase: NGK_0685.

## Proline biosynthesis, glutamate => proline (module M00015, complete in this genome)
Step 1: L-Glutamate => L-Glutamyl 5-phosphate. ATP + L-Glutamate <=> ADP + L-Glutamyl 5-phosphate (R00239, EC 2.7.2.11). Catalysed by glutamate 5-kinase: NGK_0957, NGK_0958.
Step 2: L-Glutamyl 5-phosphate => L-Glutamate 5-semialdehyde. L-Glutamate 5-semialdehyde + Orthophosphate + NADP+ <=> L-Glutamyl 5-phosphate + NADPH + H+ (R03313, EC 1.2.1.41). Catalysed by glutamate-5-semialdehyde dehydrogenase: NGK_0956.
Step 3: L-Glutamate 5-semialdehyde => (S)-1-Pyrroline-5-carboxylate. L-Glutamate 5-semialdehyde <=> (S)-1-Pyrroline-5-carboxylate + H2O (R03314). Non-enzymatic.
Step 4: (S)-1-Pyrroline-5-carboxylate => L-Proline. L-Proline + NADP+ <=> (S)-1-Pyrroline-5-carboxylate + NADPH + H+ (R01251, EC 1.5.1.2). Catalysed by pyrroline-5-carboxylate reductase: NGK_2352.

## Arginine biosynthesis, ornithine => arginine (module M00844, complete in this genome)
Step 1: Carbamoyl phosphate + L-Ornithine => L-Citrulline. Carbamoyl phosphate + L-Ornithine <=> Orthophosphate + L-Citrulline (R01398, EC 2.1.3.3). Catalysed by ornithine carbamoyltransferase: NGK_0277.
Step 2: L-Citrulline + L-Aspartate => N-(L-Arginino)succinate. ATP + L-Citrulline + L-Aspartate <=> AMP + Diphosphate + N-(L-Arginino)succinate (R01954, EC 6.3.4.5). Catalysed by argininosuccinate synthase: NGK_2284.
Step 3: N-(L-Arginino)succinate => L-Arginine + Fumarate. N-(L-Arginino)succinate <=> Fumarate + L-Arginine (R01086, EC 4.3.2.1). Catalysed by argininosuccinate lyase: NGK_0353, NGK_0354.

## Cysteine biosynthesis, serine => cysteine (module M00021, complete in this genome)
Step 1: L-Serine => O-Acetyl-L-serine. L-Serine + Acetyl-CoA <=> O-Acetyl-L-serine + CoA (R00586, EC 2.3.1.30). Catalysed by serine O-acetyltransferase: NGK_1679.
Step 2: O-Acetyl-L-serine + Hydrogen sulfide => L-Cysteine. O-Acetyl-L-serine + Hydrogen sulfide <=> L-Cysteine + Acetate (R00897, EC 2.5.1.47). Catalysed by cysteine synthase: NGK_0494.

## Methionine biosynthesis, aspartate => homoserine => methionine (module M00017, partly present)
Step 1: L-Aspartate => 4-Phospho-L-aspartate. Reaction R00480 (NGK_0840), as in step 1 of module M00016.
Step 2: 4-Phospho-L-aspartate => L-Aspartate 4-semialdehyde. Reaction R02291 (NGK_2243), as in step 2 of module M00016.
Step 3: L-Aspartate 4-semialdehyde => L-Homoserine. Reaction R01773 (NGK_1097), as in step 3 of module M00018. Alternatively: Reaction R01775 (NGK_1097), as in step 3 of module M00018.
Step 4: L-Homoserine => O-Succinyl-L-homoserine. Succinyl-CoA + L-Homoserine <=> CoA + O-Succinyl-L-homoserine (R01777, EC 2.3.1.46). Catalysed by homoserine O-acetyltransferase/O-succinyltransferase: NGK_0866.
Step 5: O-Succinyl-L-homoserine => L-Cystathionine. O-Succinyl-L-homoserine + L-Cysteine <=> L-Cystathionine + Succinate (R03260, EC 2.5.1.48). Catalysed by cystathionine gamma-synthase: NGK_0546.
Step 6: From the product of step 3: L-Homoserine => O-Phospho-L-homoserine. Reaction R01771 (NGK_2537), as in step 4 of module M00018.
Step 7: O-Phospho-L-homoserine => L-Cystathionine. Reaction R13363. No gene is listed for this step.
Step 8: L-Cystathionine => L-Homocysteine. Reaction R01286. No gene is listed for this step.
Step 9: L-Homocysteine => L-Methionine. 5-Methyltetrahydropteroyltri-L-glutamate + L-Homocysteine <=> Tetrahydropteroyltri-L-glutamate + L-Methionine (R04405, EC 2.1.1.14). Catalysed by 5-methyltetrahydropteroyltriglutamate--homocysteine methyltransferase: NGK_0871.

## Isoleucine biosynthesis, pyruvate => 2-oxobutanoate (module M00535, partly present)
Step 1: Pyruvate => (R)-2-Methylmalate. Reaction R07399. No gene is listed for this step.
Step 2: (R)-2-Methylmalate => 2-Methylmaleate. (R)-2-Methylmalate <=> 2-Methylmaleate + H2O (R03896, EC 4.2.1.35). Catalysed by 3-isopropylmalate/(R)-2-methylmalate dehydratase large subunit: NGK_1227; 3-isopropylmalate/(R)-2-methylmalate dehydratase small subunit: NGK_1229.
Step 3: 2-Methylmaleate => D-erythro-3-Methylmalate. 2-Methylmaleate + H2O <=> D-erythro-3-Methylmalate (R03898, EC 4.2.1.35). Catalysed by 3-isopropylmalate/(R)-2-methylmalate dehydratase large subunit: NGK_1227; 3-isopropylmalate/(R)-2-methylmalate dehydratase small subunit: NGK_1229.
Step 4: D-erythro-3-Methylmalate => 2-Oxobutanoate. 2-Oxobutanoate + CO2 + NADH + H+ <=> D-erythro-3-Methylmalate + NAD+ (R00994, EC 1.1.1.85). Catalysed by 3-isopropylmalate dehydrogenase: NGK_1232.

## Cysteine biosynthesis, methionine => cysteine (module M00609, partly present)
Step 1: L-Methionine => S-Adenosyl-L-methionine. Orthophosphate + Diphosphate + S-Adenosyl-L-methionine <=> ATP + L-Methionine + H2O (R00177, EC 2.5.1.6). Catalysed by S-adenosylmethionine synthetase: NGK_0150.
Step 2: S-Adenosyl-L-methionine => S-Adenosyl-L-homocysteine. Reaction R10404. No gene is listed for this step.
Step 3: S-Adenosyl-L-homocysteine => S-Ribosyl-L-homocysteine. S-Adenosyl-L-homocysteine + H2O <=> S-Ribosyl-L-homocysteine + Adenine (R00194, EC 3.2.2.9). Catalysed by adenosylhomocysteine nucleosidase: NGK_0502.
Step 4: S-Ribosyl-L-homocysteine => L-Homocysteine. S-Ribosyl-L-homocysteine <=> (S)-4,5-Dihydroxypentane-2,3-dione + L-Homocysteine (R01291, EC 4.4.1.21). Catalysed by S-ribosylhomocysteine lyase: NGK_2568.
Step 5: L-Homocysteine => L-Cystathionine. Reaction R10305. No gene is listed for this step.
Step 6: L-Cystathionine => L-Cysteine. Reaction R01001. No gene is listed for this step.

## Serine biosynthesis, glycerate-3P => serine (module M00020, partly present)
Step 1: 3-Phospho-D-glycerate <=> 3-Phosphonooxypyruvate. Reaction R01513. No gene is listed for this step.
Step 2: 3-Phosphonooxypyruvate <=> O-Phospho-L-serine. O-Phospho-L-serine + 2-Oxoglutarate <=> 3-Phosphonooxypyruvate + L-Glutamate (R04173, EC 2.6.1.52). Catalysed by phosphoserine aminotransferase: NGK_1500.
Step 3: O-Phospho-L-serine => L-Serine. O-Phospho-L-serine + H2O <=> L-Serine + Orthophosphate (R00582, EC 3.1.3.3). Catalysed by phosphoserine phosphatase: NGK_1733.

## Further reactions
L-Threonine => 2-Oxobutanoate. L-Threonine <=> 2-Oxobutanoate + Ammonia (R00996, EC 4.3.1.19). Catalysed by threonine dehydratase: NGK_0614.
D-Fructose 1,6-bisphosphate <=> D-Glyceraldehyde 3-phosphate. D-Fructose 1,6-bisphosphate <=> Glycerone phosphate + D-Glyceraldehyde 3-phosphate (R01068, EC 4.1.2.13). Catalysed by fructose-bisphosphate aldolase, class II: NGK_0042.
Prephenate => L-Arogenate. Oxaloacetate + L-Arogenate <=> L-Aspartate + Prephenate (R01731, EC 2.6.1.57). Catalysed by aromatic-amino-acid transaminase: NGK_1554.
L-Arogenate => L-Phenylalanine. L-Arogenate <=> L-Phenylalanine + H2O + CO2 (R00691, EC 4.2.1.51). Catalysed by chorismate mutase / prephenate dehydratase: NGK_1792.
D-Ribose 5-phosphate => 5-Phospho-alpha-D-ribose 1-diphosphate. ATP + D-Ribose 5-phosphate <=> AMP + 5-Phospho-alpha-D-ribose 1-diphosphate (R01049, EC 2.7.6.1). Catalysed by ribose-phosphate pyrophosphokinase: NGK_0611.
3-Methyl-2-oxobutanoic acid => alpha-Isopropylmalate. alpha-Isopropylmalate + CoA <=> Acetyl-CoA + 3-Methyl-2-oxobutanoic acid + H2O (R01213, EC 2.3.3.13). Catalysed by 2-isopropylmalate synthase: NGK_0960.
alpha-Isopropylmalate => (2R,3S)-3-Isopropylmalate. (2R,3S)-3-Isopropylmalate <=> alpha-Isopropylmalate (R10170, EC 4.2.1.33). Catalysed by 3-isopropylmalate/(R)-2-methylmalate dehydratase large subunit: NGK_1227; 3-isopropylmalate/(R)-2-methylmalate dehydratase small subunit: NGK_1229.
(2R,3S)-3-Isopropylmalate => 4-Methyl-2-oxopentanoate. (2R,3S)-3-Isopropylmalate + NAD+ <=> 4-Methyl-2-oxopentanoate + CO2 + NADH + H+ (R10052, EC 1.1.1.85). Catalysed by 3-isopropylmalate dehydrogenase: NGK_1232.
L-Aspartate <=> Oxaloacetate. L-Aspartate + 2-Oxoglutarate <=> Oxaloacetate + L-Glutamate (R00355, EC 2.6.1.1). Catalysed by aspartate aminotransferase: NGK_1713.
L-Glutamate => L-Glutamine. ATP + L-Glutamate + Ammonia <=> ADP + Orthophosphate + L-Glutamine (R00253, EC 6.3.1.2). Catalysed by glutamine synthetase: NGK_1904.
Glycine <=> L-Serine. 5,10-Methylenetetrahydrofolate + Glycine + H2O <=> Tetrahydrofolate + L-Serine (R00945, EC 2.1.2.1). Catalysed by glycine hydroxymethyltransferase: NGK_0939.
L-Serine => Pyruvate. L-Serine <=> Pyruvate + Ammonia (R00220, EC 4.3.1.17, 4.3.1.19). Catalysed by L-serine dehydratase: NGK_2503; threonine dehydratase: NGK_0614.
2-Oxoglutarate <=> L-Glutamate. L-Alanine + 2-Oxoglutarate <=> Pyruvate + L-Glutamate (R00258, EC 2.6.1.2). Catalysed by alanine-synthesizing transaminase: NGK_0738.
(S)-1-Pyrroline-5-carboxylate => L-Proline. L-Proline + NAD+ <=> (S)-1-Pyrroline-5-carboxylate + NADH + H+ (R01248, EC 1.5.1.2). Catalysed by pyrroline-5-carboxylate reductase: NGK_2352.
O-Phospho-L-serine => L-Cysteine. O-Phospho-L-serine + Hydrogen sulfide <=> L-Cysteine + Orthophosphate (R07274, EC 2.5.1.47). Catalysed by cysteine synthase: NGK_0494.
L-Histidinol => L-Histidine. L-Histidinol + 2 NAD+ + H2O <=> L-Histidine + 2 NADH + 2 H+ (R01158, EC 1.1.1.23). Catalysed by histidinol dehydrogenase: NGK_0267.
L-Leucine <=> 4-Methyl-2-oxopentanoate. L-Leucine + 2-Oxoglutarate <=> 4-Methyl-2-oxopentanoate + L-Glutamate (R01090, EC 2.6.1.42). Catalysed by branched-chain amino acid aminotransferase: NGK_2052.

## Modules complete in this genome
Valine/isoleucine biosynthesis, pyruvate => valine / 2-oxobutanoate => isoleucine (M00019)
Cysteine biosynthesis, serine => cysteine (M00021)
Shikimate pathway, phosphoenolpyruvate + erythrose-4P => chorismate (M00022)
Tryptophan biosynthesis, chorismate => tryptophan (M00023)
Phenylalanine biosynthesis, chorismate => phenylpyruvate => phenylalanine (M00024)
Tyrosine biosynthesis, chorismate => HPP => tyrosine (M00025)
Histidine biosynthesis, PRPP => histidine (M00026)
Ornithine biosynthesis, glutamate => ornithine (M00028)
Citrate cycle, first carbon oxidation, oxaloacetate => 2-oxoglutarate (M00010)
Glycolysis, core module involving three-carbon compounds (M00002)
PRPP biosynthesis, ribose-5P => PRPP (M00005)
Pentose phosphate pathway, non-oxidative phase, fructose-6P => ribose-5P (M00007)
Proline biosynthesis, glutamate => proline (M00015)
Lysine biosynthesis, succinyl-DAP pathway, aspartate => lysine (M00016)
Threonine biosynthesis, aspartate => homoserine => threonine (M00018)
Isoleucine biosynthesis, threonine => 2-oxobutanoate => isoleucine (M00570)
Leucine biosynthesis, 2-oxoisovalerate => 2-oxoisocaproate (M00432)
Arginine biosynthesis, ornithine => arginine (M00844)
